Dipeptidases in Saccharomyces cerevisiae S288C
Subsystem of The Consensus Genome-Scale Metabolic Model of Yeast (hongzhonglu/digital_cell_course), a genome-scale metabolic model of Saccharomyces cerevisiae S288C. It holds 12 reactions and 3 genes.

1. Methionine aminopeptidase 2 (MAP 2) (MetAP 2) (EC 3.4.11.18) (Peptidase M)
   H2O + Met-Ala <-> L-methionine + L-alanine  (vacuole)
   Genes: MAP2 or MAP1
   Note: added after new annotation (PR #142)

2. Vacuolar aminopeptidase 1 (EC 3.4.11.22) (Aminopeptidase yscI) (Leucine aminopeptidase IV) (LAPIV) (Lysosomal aminopeptidase III) (Polypeptidase) (Vacuolar aminopeptidase I)
   H2O + Ala-Gly <-> L-alanine + L-glycine  (vacuole)
   Genes: APE1
   Note: added after new annotation (PR #142)

3. Vacuolar aminopeptidase 1 (EC 3.4.11.22) (Aminopeptidase yscI) (Leucine aminopeptidase IV) (LAPIV) (Lysosomal aminopeptidase III) (Polypeptidase) (Vacuolar aminopeptidase I)
   H2O + Ala-Leu <-> L-leucine + L-alanine  (vacuole)
   Genes: APE1
   Note: added after new annotation (PR #142)

4. dipeptidase, EC 3.4.13.18
   H2O + Gly-Met -> L-methionine + L-glycine  (vacuole)
   Note: added after the Biolog update (PR #149); rhea:37323;Gly-Met_N Source

5. dipeptidase, EC 3.4.13.18
   H2O + Ala-Asp -> L-aspartate + L-alanine  (vacuole)
   Note: added after the Biolog update (PR #149); rhea:37267;Ala-Asp_N Source

6. L-alanyl-gamma-L-glutamate peptidase, EC 3.4.13.18
   H2O + Ala-Glu -> L-glutamate + L-alanine  (vacuole)
   Note: added after the Biolog update (PR #149); rhea:29335;Ala-Glu_N Source

7. cytosol nonspecific dipeptidase, EC 3.4.13.18
   H2O + Ala-Gln -> L-glutamine + L-alanine  (vacuole)
   Note: added after the Biolog update (PR #149); rhea:37275;Ala-Gln_N Source

8. Cytosol non-specific dipeptidase, EC 3.4.13.18
   H2O + Ala-His -> L-histidine + L-alanine  (vacuole)
   Note: added after the Biolog update (PR #149); rhea:37283;Ala-His_N Source

9. Cytosol non-specific dipeptidase, EC 3.4.13.18
   H2O + Ala-Thr -> L-alanine + L-threonine  (vacuole)
   Note: added after the Biolog update (PR #149); rhea:37299;Ala-Thr_N Source

10. Cytosol non-specific dipeptidase, EC 3.4.13.18
   H2O + Gly-Asn -> L-asparagine + L-glycine  (vacuole)
   Note: added after the Biolog update (PR #149); rhea:37307;Gly-Asn_N Source

11. Cytosol non-specific dipeptidase, EC 3.4.13.18
   H2O + Gly-Gln -> L-glutamine + L-glycine  (vacuole)
   Note: added after the Biolog update (PR #149); rhea:37315;Gly-Gln_N Source

12. cytosol nonspecific dipeptidase, EC 3.4.13.18
   H2O + Gly-Glu -> L-glutamate + L-glycine  (vacuole)
   Note: added after the Biolog update (PR #149); rhea:36463;Gly-Glu_N Source

Genes: MAP2, MAP1, APE1